Galactose metabolism in an organism or community that the file does not name
Subsystem of Model Exported from COBRA Toolbox (jensenlab/BacterAI), a genome-scale metabolic model of an organism or community that the file does not name. It holds 18 reactions and 13 genes.
The model file names no subsystems; reactions are grouped by the subsystem or pathway that their identifiers have in BiGG, VMH, KEGG or MetaCyc, so a group may be only a fragment of its pathway.

1. Lactose 6-phosphate 6-phosphogalactohydrolase, EC 3.2.1.85
   H2O + Lactose-6-phosphate → D-Glucose + 6-Phospho-D-galactose  (cytosol)
   Genes: SMU_1490

2. D-Galactose 6-phosphate ketol-isomerase, EC 5.3.1.26
   6-Phospho-D-galactose ⇌ D-Tagatose 6-phosphate  (cytosol)
   Genes: SMU_1495 and SMU_1496

3. ATP:D-tagatose-6-phosphate 1-phosphotransferase, EC 2.7.1.144
   ATP + D-Tagatose 6-phosphate → ADP + H+ + D-Tagatose 1,6-biphosphate  (cytosol)
   Genes: SMU_1494

4. D-Tagatose 1,6-bisphosphate triosephosphate lyase, EC 4.1.2.40
   D-Tagatose 1,6-biphosphate → Glycerone-phosphate + Glyceraldehyde3-phosphate  (cytosol)
   Genes: SMU_116 or SMU_1493

5. a-galactosidase (stachyose), EC 3.2.1.22
   H2O + Stachyose → Galactose + Raffinose  (cytosol)
   Genes: SMU_877

6. ATP:D-galactose 1-phosphotransferase, EC 2.7.1.6
   ATP + Galactose → ADP + H+ + D-Galactose 1-phosphate  (cytosol)
   Genes: SMU_886

7. UDPglucose:alpha-D-galactose-1-phosphate uridylyltransferase, EC 2.7.7.12
   UDP-glucose + D-Galactose 1-phosphate ⇌ UDP-galactose + Glucose-1-phosphate  (cytosol)
   Genes: SMU_887

8. UDPglucose 4-epimerase, EC 5.1.3.2
   UDP-galactose ⇌ UDP-glucose  (cytosol)
   Genes: SMU_2065 or SMU_888

9. Raffinose galactohydrolase, EC 3.2.1.22
   H2O + Raffinose → Sucrose + Galactose  (cytosol)
   Genes: SMU_877

10. alpha-D-Glucoside glucohydrolase, EC 3.2.1.26
   H2O + Sucrose → D-Glucose + D-Fructose  (cytosol)
   Genes: SMU_1843 or SMU_104

11. Raffinose fructohydrolase, EC 3.2.1.26
   H2O + Raffinose → D-Fructose + Melibiose  (cytosol)
   Genes: SMU_1843

12. alpha-D-Glucoside glucohydrolase, EC 3.2.1.22
   H2O + Melibiose → D-Glucose + Galactose  (cytosol)
   Genes: SMU_877

13. Galactosylglycerol galactohydrolase, EC 3.2.1.22
   H2O + Galactosylglycerol → Glycerol + Galactose  (cytosol)
   Genes: SMU_877

14. Epimelibiose galactohydrolase, EC 3.2.1.22
   H2O + Epimelibiose → Galactose + D-Mannose  (cytosol)
   Genes: SMU_877

15. Melibiitol galactohydrolase, EC 3.2.1.22
   H2O + Melibiitol → Galactose + Sorbitol  (cytosol)
   Genes: SMU_877

16. 1-alpha-D-Galactosyl-myo-inositol galactohydrolase, EC 3.2.1.22
   H2O + Galactinol → Galactose + L-Inositol  (cytosol)
   Genes: SMU_877

17. Stachyose fructohydrolase, EC 3.2.1.26
   H2O + Stachyose → D-Fructose + Manninotriose  (cytosol)
   Genes: SMU_1843

18. rxn03838, EC 3.2.1.22
   H2O + Manninotriose → Galactose + Melibiose  (cytosol)
   Genes: SMU_877

Genes: SMU_2065, SMU_888, SMU_887, SMU_116, SMU_1493, SMU_886, SMU_877, SMU_1843, SMU_1494, SMU_1495, SMU_1496, SMU_1490, SMU_104